One subsystem of E. coli iJR904 (bioasp/meneco-pp), a genome-scale metabolic model of an organism or community that the file does not name: 4 reactions.
The model file names no subsystems; reactions are grouped by the subsystem or pathway that their identifiers have in BiGG, VMH, KEGG or MetaCyc, so a group may be only a fragment of its pathway.

1. D-galactarte transport via proton symport, reversible
   galct-D [extraorganism] + H+ [extraorganism] <=> H+ [cytosol] + galct-D [cytosol]

2. D-glucarate transport via proton symport, reversible
   D-Glucarate [extraorganism] + H+ [extraorganism] <=> H+ [cytosol] + D-Glucarate [cytosol]

3. 3-hydroxycinnamic acid transport via proton symport, reversible
   3-hydroxycinnamic acid [extraorganism] + H+ [extraorganism] <=> H+ [cytosol] + 3-hydroxycinnamic acid [cytosol]

4. 3-phenylpropionate transport via proton symport, reversible
   H+ [extraorganism] + Phenylpropanoate [extraorganism] <=> H+ [cytosol] + Phenylpropanoate [cytosol]

Subsystem: Putative Transporters